One subsystem of Model Exported from COBRA Toolbox (emilpaulitz/PCM), a genome-scale metabolic model of an organism or community that the file does not name: 21 reactions and 5 genes.

1. 2-Formamido-5-phospo-ribosyl acetamide cyclo-ligase, EC 6.3.3.1
   Adenosine 5-triphosphate + 5-phosphoribosyl-N-formyl glycineamidine + 2.39708 prot_G00865 → Adenosine 5-diphosphate + Orthophosphate + H+, proton + 5-Aminoimidazole ribonucleotide  (chloroplast)
   Genes: ATAre_1_3G50050

2. thiamin diphosphate phosphohydrolase (reversible), EC 3.6.1.15
   Orthophosphate + H+, proton + Thiamin monophosphate + 0.448197 prot_standard → H2O, water + ThPP, Thiamine pyrophosphate  (chloroplast)
   Note: Enzyme unknown. Rxn required for thiamine metabolism

3. thiamin diphosphate phosphohydrolase, EC 3.6.1.15
   H2O, water + ThPP, Thiamine pyrophosphate + 0.448197 prot_standard → Orthophosphate + H+, proton + Thiamin monophosphate  (chloroplast)
   Note: Enzyme unknown. Rxn required for thiamine metabolism

4. 2-methyl-4-amino-5-hydroxymethylpyrimidine-diphosphate:4-methyl-5-(2-phosphoethyl)-thiazole 2-methyl-4-aminopyridine-5-methenyltransferase, EC 2.5.1.3
   H+, proton + 4-Methyl-5-(2-phosphooxyethyl)thiazole + 4-Amino-5-hydroxymethyl-2-methylpyrimidine diphosphate + 3.98039 prot_Q5M731 → Diphosphate, Pyrophosphate + Thiamin monophosphate  (chloroplast)
   Genes: At1g22940
   Note: Imported from aragem model, gpr from Uniprot

5. 2-methyl-4-amino-5-hydroxymethylpyrimidine-diphosphate:2-(2-carboxy-4-methylthiazol-5-yl)ethyl phosphate 2-methyl-4-aminopyrimidine-5-methenyltransferase (reversible), EC 2.5.1.3
   Diphosphate, Pyrophosphate + H+, proton + Thiamin monophosphate + CO2, carbon dioxide + 3.98039 prot_Q5M731 → 4-Amino-5-hydroxymethyl-2-methylpyrimidine diphosphate + 2-(2-Carboxy-4-methylthiazol-5-yl)ethyl phosphate  (chloroplast)
   Genes: At1g22940

6. 2-methyl-4-amino-5-hydroxymethylpyrimidine-diphosphate:2-(2-carboxy-4-methylthiazol-5-yl)ethyl phosphate 2-methyl-4-aminopyrimidine-5-methenyltransferase, EC 2.5.1.3
   4-Amino-5-hydroxymethyl-2-methylpyrimidine diphosphate + 2-(2-Carboxy-4-methylthiazol-5-yl)ethyl phosphate + 3.98039 prot_Q5M731 → Diphosphate, Pyrophosphate + H+, proton + Thiamin monophosphate + CO2, carbon dioxide  (chloroplast)
   Genes: At1g22940

7. ATP:4-amino-5-hydroxymethyl-2-methylpyrimidine 5-phosphotransferase, EC 2.7.1.49
   Adenosine 5-triphosphate + H+, proton + 4-Amino-5-hydroxymethyl-2-methylpyrimidine + 344.525 prot_Q5M731 → Adenosine 5-diphosphate + 4-Amino-2-methyl-5-(phosphooxymethyl)pyrimidine  (chloroplast)
   Genes: At1g22940
   Note: Imported from aragem model, gpr from Uniprot

8. 5-amino-1-(5-phospho-D-ribosyl)imidazole formate-lyase (decarboxylating, 4-amino-2-methyl-5-phosphomethylpyrimidine-forming) (reversible), EC 4.1.99.17
   Formate + L-Methionine + H+, proton + CO + 4-Amino-2-methyl-5-(phosphooxymethyl)pyrimidine + 5'-Deoxyadenosine + 0.991049 prot_O82392 → 5-Aminoimidazole ribonucleotide + S-Adenosylmethionine  (chloroplast)
   Genes: At2g29630

9. 5-amino-1-(5-phospho-D-ribosyl)imidazole formate-lyase (decarboxylating, 4-amino-2-methyl-5-phosphomethylpyrimidine-forming), EC 4.1.99.17
   5-Aminoimidazole ribonucleotide + S-Adenosylmethionine + 1.45132 prot_O82392 → Formate + L-Methionine + H+, proton + CO + 4-Amino-2-methyl-5-(phosphooxymethyl)pyrimidine + 5'-Deoxyadenosine  (chloroplast)
   Genes: At2g29630

10. NAD+:glycine ADP-D-ribosyltransferase (dehydroalanine-producing), EC 2.4.2.60
   Glycine + H+, proton + [Protein]-L-cysteine + NAD+ + 1.22095 prot_Q38814 → 3 H2O, water + Nicotinamide + ADP-5-ethyl-4-methylthiazole-2-carboxylate + [Protein]-dehydroalanine  (chloroplast)
   Genes: At5g54770

11. thiamin hydrolase, EC 3.5.99.2
   H2O, water + Thiamine + 0.448197 prot_standard → H+, proton + 4-Amino-5-hydroxymethyl-2-methylpyrimidine + 5-(2-Hydroxyethyl)-4-methylthiazole  (chloroplast)
   Note: Evidence and GPR from Uniprot or BRENDA

12. (reversible)
   Adenosine 5-monophosphate + 2 H+, proton + 2-(2-Carboxy-4-methylthiazol-5-yl)ethyl phosphate + 0.730471 prot_Q38814 → H2O, water + ADP-5-ethyl-4-methylthiazole-2-carboxylate  (chloroplast)
   Genes: At5g54770

13. thiamin monophosphate phosphohydrolase, EC 3.1.3.1, 3.1.3.100, 3.1.3.2
   H2O, water + Thiamin monophosphate + 0.448197 prot_standard → Orthophosphate + Thiamine  (chloroplast)
   Note: Imported from aragem model, gpr from Uniprot

14. ATP:thiamine diphosphotransferase, EC 2.7.6.2
   Adenosine 5-triphosphate + Thiamine + 0.448197 prot_standard → Adenosine 5-monophosphate + ThPP, Thiamine pyrophosphate + H+, proton  (chloroplast)
   Note: Evidence and GPR from Uniprot or BRENDA

15. unknown reaction; added to make thiamine phostphate biosynthesis possible
   H+, proton + [Protein]-dehydroalanine + Hydrosulfide + 0.448197 prot_standard → [Protein]-L-cysteine  (chloroplast)

16. R10711
   H2O, water + ADP-5-ethyl-4-methylthiazole-2-carboxylate + 1.21148 prot_Q38814 → Adenosine 5-monophosphate + 2 H+, proton + 2-(2-Carboxy-4-methylthiazol-5-yl)ethyl phosphate  (chloroplast)
   Genes: At5g54770

17. ATP:4-methyl-5-(2-hydroxyethyl)thiazole 2-phosphotransferase, EC 2.7.1.50
   Adenosine 5-triphosphate + 5-(2-Hydroxyethyl)-4-methylthiazole + 0.448197 prot_standard → Adenosine 5-diphosphate + H+, proton + 4-Methyl-5-(2-phosphooxyethyl)thiazole  (chloroplast)
   Note: Evidence and GPR from Uniprot or BRENDA

18. ATP:4-amino-2-methyl-5-phosphomethylpyrimidine phosphotransferase, EC 2.7.4.7
   Adenosine 5-triphosphate + 4-Amino-2-methyl-5-(phosphooxymethyl)pyrimidine + 0.448197 prot_standard → Adenosine 5-diphosphate + 2 H+, proton + 4-Amino-5-hydroxymethyl-2-methylpyrimidine diphosphate  (chloroplast)
   Note: Imported from aragem model, gpr from Uniprot

19. ATP:thiamin-phosphate phosphotransferase, EC 2.7.4.16
   Adenosine 5-triphosphate + Thiamin monophosphate + 0.448197 prot_standard → Adenosine 5-diphosphate + ThPP, Thiamine pyrophosphate  (chloroplast)
   Note: Evidence and GPR from Uniprot or BRENDA

20. L-cysteine:[enzyme]-cysteine sulfurtransferase, EC 2.8.1.7
   Cysteine + [Enzyme]-cysteine + 0.779852 prot_G00295 → L-Alanine + [Enzyme]-S-sulfanylcysteine  (chloroplast)
   Genes: ATAre_1_1G17340

21. L-cysteine:[enzyme]-cysteine sulfurtransferase (reversible), EC 2.8.1.7
   L-Alanine + [Enzyme]-S-sulfanylcysteine + 0.779852 prot_G00295 → Cysteine + [Enzyme]-cysteine  (chloroplast)
   Genes: ATAre_1_1G17340

Subsystem: Thiamine metabolism